De Novo Triacylglycerol Biosynthesis TG(i-22:0/a-25:0/10:0) (PW167066)

Organism: Bos taurus
Category: Metabolic
Propagated by homology from PW042976

Description
A triglyceride (TG, triacylglycerol, TAG, or triacylglyceride) is an ester derived from glycerol and three fatty acids. Triglycerides are the main constituents of body fat in humans and other animals, as well as vegetable fat. They are also present in the blood to enable the bidirectional transference of adipose fat and blood glucose from the liver, and are a major component of human skin oils. (Wikipedia) De novo biosynthesis of triglycerides is also known as the phosphatidic acid pathway, and it is mainly associated with the liver and adipose tissue. All membrane-localized enzymes are coloured dark green in the image. First, dihydroxyacetone phosphate (or glycerone phosphate) from glycolysis is used by the cytosolic enzyme glycerol-3-phosphate dehydrogenase [NAD(+)] to synthesize sn-glycerol 3-phosphate. Second, the mitochondrial outer membrane enzyme glycerol-3-phosphate acyltransferase esterifies an acyl-group to the sn-1 position of sn-glycerol 3-phosphate to form 1-acyl-sn-glycerol 3-phosphate (lysophosphatidic acid or LPA). The next three steps are localized to the endoplasmic reticulum membrane. The enzyme 1-acyl-sn-glycerol-3-phosphate acyltransferase converts LPA into phosphatidic acid (1,2-diacyl-sn-glycerol 3-phosphate) by esterifying an acyl-group to the sn-2 position of the glycerol backbone. Next, magnesium-dependent phosphatidate phosphatase catalyzes the conversion of phosphatidic acid into diacylglycerol. Last, the enzyme diacylglycerol O-acyltransferase synthesizes triacylglycerol from diacylglycerol and a fatty acyl-CoA.

Proteins
Glycerol-3-phosphate dehydrogenase [NAD(+)], cytoplasmic (GPD1, Q5EA88)

Metabolites
Anteisopentacosanoyl-CoA; Coenzyme A; Decanoyl-CoA; DG(i-22:0/a-25:0/0:0); Dihydroxyacetone phosphate; Glycerol 3-phosphate; Hydrogen Ion; Isodocosanoyl-CoA; LysoPA(i-22:0/0:0); NAD; NADH; PA(i-22:0/a-25:0); Phosphate; TG(i-22:0/a-25:0/10:0); Water

Reactions among these elements
1. Dihydroxyacetone phosphate + NADH => Glycerol 3-phosphate + NAD; enzyme: Glycerol-3-phosphate dehydrogenase [NAD(+)], cytoplasmic (GPD1)
2. Isodocosanoyl-CoA + Glycerol 3-phosphate => Coenzyme A + LysoPA(i-22:0/0:0); enzyme: Glycerol-3-phosphate acyltransferase (GNPAT)
3. LysoPA(i-22:0/0:0) + Anteisopentacosanoyl-CoA => Coenzyme A + PA(i-22:0/a-25:0); enzyme: 1-Acyl-sn-glycerol-3-phosphate acyltransferase
4. PA(i-22:0/a-25:0) + Water => DG(i-22:0/a-25:0/0:0) + Phosphate; enzyme: Phosphatidate phosphatase
5. DG(i-22:0/a-25:0/0:0) + Decanoyl-CoA => TG(i-22:0/a-25:0/10:0) + Coenzyme A; enzyme: Diacylglycerol O-acyltransferase